One subsystem of reduced_model_S35 (LewisLabUCSD/iCHO3K), a genome-scale metabolic model of an organism or community that the file does not name: 74 reactions and 50 genes.

1. GMP synthase
   atp c10h12n5o13p3 + ammonium + xanthosine 5'-phosphate → amp c10h12n5o7p + 2 H+ + diphosphate + gmp c10h12n5o8p  (cytosol)
   Genes: Gmps

2. Choloyl-CoA:glycine N-choloyltransferase, EC 2.3.1.65
   choloyl-coa(4-) + taurine c2h7no3s ⇌ CoA + taurocholic acid c26h45no7s  (cytosol)
   Genes: Baat

3. Cholesterol 25-Hydroxylase
   o2 + H+ + NADPH + chsterol c → h2o + NADP+ + 25-hydroxycholesterol  (endoplasmic reticulum)
   Genes: Ch25h

4. Cholest-5-ene-3beta,7alpha-diol:NAD+ 3-oxidoreductase Bile acid biosynthesis EC:1.1.1.181
   NADP+ + 25-hydroxycholesterol ⇌ H+ + NADPH + 7alpha-hydroxycholest-4-en-3-one  (endoplasmic reticulum)
   Genes: Hsd3b7

5. sterol 12-alpha-hydroxylase, EC 1.14.13.95
   o2 + H+ + NADPH + 7alpha-hydroxycholest-4-en-3-one → h2o + NADP+ + 7alpha,12alpha-dihydroxycholest-4-en-3-one  (endoplasmic reticulum)
   Genes: LOC100770995

6. Active transport
   h2o [endoplasmic reticulum] + atp c10h12n5o13p3 [endoplasmic reticulum] + 7alpha,12alpha-dihydroxycholest-4-en-3-one [endoplasmic reticulum] → H+ [endoplasmic reticulum] + adp c10h12n5o10p2 [endoplasmic reticulum] + phosphate [endoplasmic reticulum] + 7alpha,12alpha-dihydroxycholest-4-en-3-one [cytosol]

7. aldo-keto reductase family 1, member D1 (delta 4-3-ketosteroid-5-beta-reductase), EC 1.3.99.6
   H+ + NADPH + 7alpha,12alpha-dihydroxycholest-4-en-3-one → NADP+ + 7alpha,12alpha-dihydroxy-5beta-cholestan-3-one  (cytosol)
   Genes: Akr1d1

8. aldo-keto reductase family 1, member C4 (chlordecone reductase; 3-alpha hydroxysteroid dehydrogenase, type I; dihydrodiol dehydrogenase 4), EC 1.1.1.50
   H+ + NADH + 7alpha,12alpha-dihydroxy-5beta-cholestan-3-one → NAD+ + 3alpha,7alpha,12alpha-trihydroxy-5beta-cholestane  (cytosol)
   Genes: LOC100770100

9. GapFill-R04807
   H+ + o2 + NADPH + 3alpha,7alpha,12alpha-trihydroxy-5beta-cholestane ⇌ h2o + NADP+ + 5beta-Cholestane-3alpha,7alpha,12alpha,26-tetrol  (cytosol)
   Genes: LOC100751584

10. RE2625
   NAD+ + 5beta-Cholestane-3alpha,7alpha,12alpha,26-tetrol ⇌ H+ + NADH + (25R)-3alpha,7alpha,12alpha-trihydroxy-5beta-cholestan-26-al  (cytosol)

11. Aldehyde Dehydrogenase (NAD+)
   2 H+ + NADH + 3alpha,7alpha,12alpha-trihydroxy-5beta-cholestanoate ⇌ h2o + NAD+ + (25R)-3alpha,7alpha,12alpha-trihydroxy-5beta-cholestan-26-al  (cytosol)
   Genes: Aldh9a1 or LOC100757371

12. Alpha-Methylacyl Coenzyme A Racemase
   (25r)-3alpha,7alpha,12alpha-trihydroxy-5beta-cholestan-26-oyl coenzyme a → (25s)-3alpha,7alpha,12alpha-trihydroxy-5beta-cholestan-26-oyl coenzyme a  (mitochondrion)
   Genes: LOC100758278

13. Acyl Coenzyme A Oxidase
   o2 + (25s)-3alpha,7alpha,12alpha-trihydroxy-5beta-cholestan-26-oyl coenzyme a → hydrogen peroxide + 3alpha,7alpha,12alpha-trihydroxy-5beta-cholest-24-enoyl coenzyme a  (mitochondrion)
   Genes: Acox3 or Acox1

14. Propanoyl Coenzyme A C-Acyltransferase
   CoA + 3a,7a,12a-trihydroxy-5b-24-oxocholestanoyl coenzyme a → propanoyl-coa + choloyl-coa(4-)  (mitochondrion)
   Genes: LOC100754813 or Scp2 or Myo5b

15. RE1834
   h2o + choloyl-coa(4-) ⇌ CoA + H+ + cholate c  (mitochondrion)
   Genes: LOC100772859 or Acot7

16. RE2649
   h2o + propanoyl-coa → CoA + H+ + propionate (n-c3:0)  (mitochondrion)
   Genes: LOC100753522 or Acot7

17. Cholesterol 24-Hydroxylase
   H+ + o2 + NADPH + chsterol c → h2o + NADP+ + 24-hydroxycholesterol  (cytosol)
   Genes: LOC100769865

18. 24-Hydroxycholesterol 7Alpha-Hydroxylase
   H+ + o2 + NADPH + 24-hydroxycholesterol → h2o + NADP+ + 7-alpha,24(s)-dihydroxycholesterol  (cytosol)
   Genes: LOC100759356

19. Cholest-5-Ene-3Beta, 7Alpha-Diol 3Beta-Dehydrogenase
   NAD+ + 7-alpha,24(s)-dihydroxycholesterol → H+ + NADH + 7alpha,24-dihydroxycholest-4-en-3-one  (cytosol)
   Genes: Hsd3b7

20. 7Alpha-Hydroxycholest-4-En-3-One 12Alpha-Hydroxylase
   H+ + o2 + NADPH + 7alpha,24-dihydroxycholest-4-en-3-one → h2o + NADP+ + 4-cholesten-7',12',24-triol-3-one  (cytosol)
   Genes: LOC100770995

21. Delta4-3-Oxosteroid 5Beta-Reductase
   H+ + NADPH + 4-cholesten-7',12',24-triol-3-one → NADP+ + 7alpha,24-Dihydroxy-5beta-cholestan-3-one  (cytosol)
   Genes: Akr1d1

22. 3Alpha-Hydroxysteroid 3-Dehydrogenase (Si-Specific)
   H+ + NADPH + 7alpha,24-Dihydroxy-5beta-cholestan-3-one → NADP+ + 5beta-cholestan-3alpha,7alpha,12alpha,24(s)-tetrol  (cytosol)
   Genes: LOC100770100

23. 3Alpha-Hydroxysteroid 3-Dehydrogenase (Si-Specific)
   H+ + NADPH + 7alpha,24-Dihydroxy-5beta-cholestan-3-one → NADP+ + 5beta-cholestane-3alpha,7alpha,24-triol  (cytosol)
   Genes: LOC100770100

24. Cholestanetriol 26-Monooxygenase
   5 H+ + 3 o2 + 6 reduced + 5beta-cholestan-3alpha,7alpha,12alpha,24(s)-tetrol → 4 h2o + 6 oxidized + 5beta-cholestan-3alpha,7alpha,12alpha,24(s),27-pentol  (mitochondrion)
   Genes: LOC100751584

25. Cholestanetriol 26-Monooxygenase
   5 H+ + 3 o2 + 6 reduced + 5beta-cholestan-3alpha,7alpha,12alpha,24(s),27-pentol → 4 h2o + 6 oxidized + 3alpha,7alpha,12alpha,24-tetrahydroxy-5beta-cholestan-26-al  (mitochondrion)
   Genes: LOC100751584

26. Cholestanetriol 26-Monooxygenase
   5 H+ + 3 o2 + 6 reduced + 3alpha,7alpha,12alpha,24-tetrahydroxy-5beta-cholestan-26-al → 4 h2o + 6 oxidized + tetrahca  (mitochondrion)
   Genes: LOC100751584

27. RE1804M
   5 H+ [cytosol] + 3 o2 [cytosol] + 3alpha,7alpha,26-trihydroxy-5beta-cholestane [mitochondrion] + 6 reduced [cytosol] ⇌ 4 h2o [mitochondrion] + 6 oxidized [mitochondrion] + 3alpha,7alpha-dihydroxy-5beta-cholestan-26-al [mitochondrion]
   Genes: LOC100751584

28. RE2625M
   5 H+ [cytosol] + 3 o2 [cytosol] + 6 reduced [cytosol] + 5beta-Cholestane-3alpha,7alpha,12alpha,26-tetrol [mitochondrion] ⇌ 4 h2o [mitochondrion] + 6 oxidized [mitochondrion] + (25R)-3alpha,7alpha,12alpha-trihydroxy-5beta-cholestan-26-al [mitochondrion]
   Genes: LOC100751584

29. RE2626M
   5 H+ + 3 o2 + 6 reduced + (25R)-3alpha,7alpha,12alpha-trihydroxy-5beta-cholestan-26-al ⇌ 4 h2o + 3alpha,7alpha,12alpha-trihydroxy-5beta-cholestanoate + 6 oxidized  (mitochondrion)
   Genes: LOC100751584

30. 5-beta-cholestane-3-alpha,7-alpha,12-alpha-triol 27-hydroxylase, EC 1.14.13.15
   h2o + NADP+ + 3alpha,7alpha,12alpha-trihydroxy-5beta-cholestan-26-al ⇌ 2 H+ + NADPH + 3alpha,7alpha,12alpha-trihydroxy-5beta-cholestanoate  (mitochondrion)
   Genes: LOC100751584 and Fdx1 and Fdxr

31. Aldehyde Dehydrogenase (NAD+)
   2 H+ + NADH + 3alpha,7alpha,12alpha-trihydroxy-5beta-cholestanoate → h2o + NAD+ + (25R)-3alpha,7alpha,12alpha-trihydroxy-5beta-cholestan-26-al  (mitochondrion)
   Genes: Aldh2 or Aldh1b1 or Aldh7a1

32. RE1807
   h2o + NADP+ + 3alpha,7alpha-dihydroxy-5beta-cholestan-26-al ⇌ 2 H+ + NADPH + 3alpha,7alpha-dihydroxy-5beta-cholestanate  (mitochondrion)
   Genes: LOC100751584 and Fdx1 and Fdxr

33. Cholestanetriol 26-Monooxygenase
   5 H+ + 3 o2 + 6 reduced + 5beta-cholestane-3alpha,7alpha,24-triol → 4 h2o + 6 oxidized + 5beta-cholestane-3alpha,7alpha,24,26-tetrol  (mitochondrion)
   Genes: LOC100751584

34. Cholestanetriol 26-Monooxygenase
   5 H+ + 3 o2 + 6 reduced + 5beta-cholestane-3alpha,7alpha,24,26-tetrol → 4 h2o + 6 oxidized + 3alpha,7alpha,24-trihydroxy-5beta-cholestan-26-al  (mitochondrion)
   Genes: LOC100751584

35. Cholestanetriol 26-Monooxygenase
   5 H+ + 3 o2 + 6 reduced + 3alpha,7alpha,24-trihydroxy-5beta-cholestan-26-al → 4 h2o + 6 oxidized + 3,7,24thca  (mitochondrion)
   Genes: LOC100751584

36. Cholate Coenzyme A Ligase
   atp c10h12n5o13p3 + CoA + tetrahca → amp c10h12n5o7p + diphosphate + h2o + 25(r)tetrahca coenzyme a  (cytosol)
   Genes: Slc27a5 or Slc27a2

37. Cholate Coenzyme A Ligase
   atp c10h12n5o13p3 + H+ + CoA + hydroxide ion ho + 3,7,24thca → amp c10h12n5o7p + diphosphate + h2o + 3,7,24thca coenzyme a  (cytosol)
   Genes: Slc27a5 or Slc27a2

38. Alpha-Methylacyl Coenzyme A Racemase
   25(r)tetrahca coenzyme a → 3alpha,7alpha,12alpha,24-tetrahydroxy-5beta-cholestanoyl-coa  (peroxisome)
   Genes: LOC100758278

39. hydroxysteroid (17-beta) dehydrogenase 4
   NAD+ + 3alpha,7alpha,12alpha,24-tetrahydroxy-5beta-cholestanoyl-coa → H+ + NADH + 3alpha,7alpha,12alpha-trihydroxy-5beta-24-oxocholestanoyl-coa  (peroxisome)
   Genes: Hsd17b4

40. peroxisomal thiolase 2, EC 2.3.1.176
   CoA + 3alpha,7alpha,12alpha-trihydroxy-5beta-24-oxocholestanoyl-coa → choloyl-coa(4-) + propanoyl-coa  (peroxisome)
   Genes: Scp2

41. bile acid Coenzyme A: amino acid N-acyltransferase, EC 2.3.1.65
   taurine c2h7no3s + choloyl-coa(4-) → CoA + taurocholic acid c26h45no7s  (peroxisome)
   Genes: Baat

42. Propanoyl Coenzyme A:Acetyl Coenzyme A C-Acyltransferase Bile Acid Biosynthesis
   4 H+ + chenodeoxycholoyl coenzyme a + propanoyl-coa → h2o + CoA + 3alpha,7alpha-dihydroxy-5beta-cholestanoyl-coa  (peroxisome)
   Genes: (Acaa2 and Hadhb) or (Hadhb and LOC100754813)

43. alpha-methylacyl-CoA oxidase
   0.5 o2 + 3alpha,7alpha-dihydroxy-5beta-cholestanoyl-coa → h2o + 3alpha,7alpha-dihydroxy-5beta-cholest-24-enoyl-coa  (peroxisome)
   Genes: Acox2 or LOC100758278

44. 3Alpha, 7Alpha, 12Alpha-Trihydroxy-5Beta-Cholest-24-Enoyl Coenzyme A Hydratase
   h2o + 3alpha,7alpha-dihydroxy-5beta-cholest-24-enoyl-coa → 3alpha,7alpha,24-trihydroxy-5beta-cholestanoyl-coa  (peroxisome)
   Genes: Hsd17b4

45. Hydroxysteroid (17-Beta) Dehydrogenase 4
   o2 + 2 H+ + 2 NADPH + 3alpha,7alpha,24-trihydroxy-5beta-cholestanoyl-coa → 3 h2o + 2 NADP+ + 3alpha,7alpha-dihydroxy-5beta-cholest-24-enoyl-coa  (peroxisome)
   Genes: Hsd17b4

46. hydroxysteroid (17-beta) dehydrogenase 4
   h2o + NADP+ + 3alpha,7alpha-dihydroxy-5beta-cholest-24-enoyl-coa → H+ + NADPH + 3alpha,7alpha-dihydroxy-5beta-24-oxocholestanoyl-coa  (peroxisome)
   Genes: Hsd17b4

47. peroxisomal thiolase 2
   CoA + 3alpha,7alpha-dihydroxy-5beta-24-oxocholestanoyl-coa → chenodeoxycholoyl coenzyme a + propanoyl-coa  (peroxisome)
   Genes: Scp2

48. bile acid Coenzyme A: amino acid N-acyltransferase, EC 2.3.1.65
   taurine c2h7no3s + chenodeoxycholoyl coenzyme a ⇌ CoA + taurochenodeoxycholate  (peroxisome)
   Genes: Baat

49. 3Alpha, 7Alpha, 12Alpha-Trihydroxy-5Beta-Cholest-24-Enoyl Coenzyme A Hydratase
   NAD+ + 3alpha,7alpha,24-trihydroxy-5beta-cholestanoyl-coa → H+ + NADH + 3alpha,7alpha-dihydroxy-24-oxo-5beta-cholestanoyl coenzyme a  (peroxisome)
   Genes: Hsd17b4

50. Propanoyl Coenzyme A C-Acyltransferase
   CoA + 3alpha,7alpha-dihydroxy-24-oxo-5beta-cholestanoyl coenzyme a → chenodeoxycholoyl coenzyme a + propanoyl-coa  (peroxisome)
   Genes: LOC100754813 or Scp2 or Myo5b

51. Alpha-Methylacyl Coenzyme A Racemase
   3alpha,7alpha-dihydroxy-5beta-cholestanoyl-coa ⇌ 25(s)dhca coenzyme a  (peroxisome)
   Genes: LOC100758278

52. 3Alpha, 7Alpha, 12Alpha-Trihydroxy-5Beta-Cholestanoyl Coenzyme A 24-Hydroxylase
   o2 + 25(s)dhca coenzyme a → hydrogen peroxide + 3alpha,7alpha-dihydroxy-5beta-cholest-24-enoyl-coa  (peroxisome)
   Genes: Acox2

53. Propionyl Coenzyme A C2-Trimethyltridecanoyltransferase
   o2 + CoA + 3alpha,7alpha-dihydroxy-5beta-cholestanoyl-coa → h2o + chenodeoxycholoyl coenzyme a + propanoyl-coa  (peroxisome)
   Genes: Scp2

54. Alpha-Methylacyl Coenzyme A Racemase
   3,7,24thca coenzyme a → 3alpha,7alpha,24-trihydroxy-5beta-cholestanoyl-coa  (peroxisome)
   Genes: LOC100758278

55. 5-beta-cholestane-3-alpha,7-alpha,12-alpha-triol 27-hydroxylase
   NADP+ + 5beta-Cholestane-3alpha,7alpha,12alpha,26-tetrol → H+ + NADPH + 3alpha,7alpha,12alpha-trihydroxy-5beta-cholestan-26-al  (mitochondrion)
   Genes: LOC100751584 and Fdx1 and Fdxr

56. 5-beta-cytochrome P450, family 27, subfamily A, polypeptide 1, EC 1.14.13.15
   H+ + o2 + NADPH + 3alpha,7alpha-dihydroxy-5beta-cholestane → h2o + NADP+ + 3alpha,7alpha,26-trihydroxy-5beta-cholestane  (mitochondrion)
   Genes: LOC100751584 and Fdx1 and Fdxr

57. alcohol dehydrogenase Bile acid biosynthesis EC:1.1.1.1
   NAD+ + 3alpha,7alpha,26-trihydroxy-5beta-cholestane ⇌ H+ + NADH + 3alpha,7alpha-dihydroxy-5beta-cholestan-26-al  (cytosol)
   Genes: LOC100767061 or Adh7 or Adh5

58. 3Alpha, 7Alpha-Dihydroxy-5Beta-Cholestan-26-Al:NAD+ Oxidoreductase Bile Acid Biosynthesis
   h2o + NAD+ + 3alpha,7alpha-dihydroxy-5beta-cholestan-26-al ⇌ 2 H+ + NADH + 3alpha,7alpha-dihydroxy-5beta-cholestanate  (cytosol)
   Genes: LOC100757658 or Aldh2 or Aldh1b1 or Aldh9a1 or Aldh7a1

59. RE1796
   NAD+ + 20-hydroxycholesterol ⇌ H+ + NADH + 7alpha-hydroxycholest-4-en-3-one  (mitochondrion)
   Genes: LOC100770922

60. RE1810
   2 NADP+ + 3alpha,7alpha-dihydroxy-5beta-cholestane ⇌ 2 H+ + 2 NADPH + 7alpha-hydroxycholest-4-en-3-one  (mitochondrion)

61. RE1835, EC 3.1.2.27
   h2o + chenodeoxycholoyl coenzyme a → H+ + CoA + chenodeoxycholate  (cytosol)
   Genes: Acot6 or LOC100753824 or Baat

62. Formation of 7-Ketolithocholate
   H+ + o2 + NADPH + chenodeoxycholate → 2 h2o + NADP+ + 7-ketolithocholate  (cytosol)
   Genes: Hsd17b10

63. RE1845, EC 2.3.1.65
   taurine c2h7no3s + chenodeoxycholoyl coenzyme a ⇌ CoA + taurochenodeoxycholate  (cytosol)
   Genes: Baat

64. Palmitoyl Coenzyme A Hydrolase
   h2o + propanoyl-coa ⇌ H+ + CoA + propionate (n-c3:0)  (cytosol)
   Genes: LOC100753259 or LOC100753824 or Acot7 or Baat or LOC100756541 or Them5 or Them4 or LOC100772859 or LOC100773433 or LOC118238884

65. Very-long-chain-fatty-acid-CoA ligase, EC 6.2.1.7
   CoA + atp c10h12n5o13p3 + 3alpha,7alpha-dihydroxy-5beta-cholestanate → diphosphate + amp c10h12n5o7p + 3alpha,7alpha-dihydroxy-5beta-cholestanoyl-coa  (peroxisome)
   Genes: Slc27a2

66. Very-long-chain-fatty-acid-CoA ligase, EC 6.2.1.7
   CoA + atp c10h12n5o13p3 + 3alpha,7alpha,12alpha-trihydroxy-5beta-cholestanoate → diphosphate + amp c10h12n5o7p + 3alpha,7alpha,12alpha-trihydroxy-5beta-cholestanoyl-coa  (peroxisome)
   Genes: Slc27a2

67. alpha-methylacyl-CoA racemase
   3alpha,7alpha,12alpha-trihydroxy-5beta-cholestanoyl-coa → 3alpha,7alpha,12alpha-trihydroxy-5beta-cholestanoyl-coa(s)  (peroxisome)
   Genes: LOC100758278

68. acyl-Coenzyme A oxidase 2, branched chain
   o2 + FADH2 + 3alpha,7alpha,12alpha-trihydroxy-5beta-cholestanoyl-coa(s) → 2 h2o + FAD + 3alpha,7alpha,12alpha-trihydroxy-5beta-cholest-24-enoyl-coa  (peroxisome)
   Genes: Acox2

69. (24R,25R)-3alpha,7alpha,12alpha,24-tetrahydroxy-5beta-cholestanoyl- CoA hydro-lyase
   h2o + 3alpha,7alpha,12alpha-trihydroxy-5beta-cholest-24-enoyl-coa → 3alpha,7alpha,12alpha,24-tetrahydroxy-5beta-cholestanoyl-coa  (peroxisome)
   Genes: Hsd17b4

70. hydroxysteroid (17-beta) dehydrogenase 4
   h2o + NADP+ + 3alpha,7alpha,12alpha-trihydroxy-5beta-cholest-24-enoyl-coa → H+ + NADPH + 3alpha,7alpha,12alpha-trihydroxy-5beta-24-oxocholestanoyl-coa  (peroxisome)
   Genes: Hsd17b4

71. acyl-Coenzyme A dehydrogenase family, member 9 Bile acid biosynthesis EC:1.3.3.6
   o2 + 3alpha,7alpha,12alpha-trihydroxy-5beta-cholestanoyl-coa → hydrogen peroxide + 3alpha,7alpha,12alpha-trihydroxy-5beta-cholest-24-enoyl-coa  (peroxisome)
   Genes: Acad9

72. Formation of Ursodeoxycholyl Coa
   atp c10h12n5o13p3 + CoA + ursodeoxycholate → amp c10h12n5o7p + diphosphate + ursodeoxycholyl coenzyme a  (cytosol)

73. Formation of Tauroursodeoxycholate
   taurine c2h7no3s + ursodeoxycholyl coenzyme a → CoA + tauroursodeoxycholate  (cytosol)
   Genes: Baat

74. Transport of Bile Acid, Tauroursodeoxycholate, Active Transport
   atp c10h12n5o13p3 [cytosol] + h2o [cytosol] + tauroursodeoxycholate [cytosol] → H+ [cytosol] + phosphate [cytosol] + adp c10h12n5o10p2 [cytosol] + tauroursodeoxycholate [extracellular space]
   Genes: Abcb11 or Abcc3 or Abcc2

Genes: Gmps, Baat, Hsd17b4, Hsd17b10, Acox2, LOC100770100, Akr1d1, LOC100758278, Ch25h, LOC100751584, Abcb11, Abcc3, Abcc2, Acox3, Acox1, LOC100754813, Scp2, Myo5b, LOC100769865, LOC100759356, Hsd3b7, LOC100770995, Slc27a5, Slc27a2, Fdx1, Fdxr, LOC100757658, Aldh2, Aldh1b1, Aldh9a1, Aldh7a1, Acaa2, Hadhb, Acad9, LOC100767061, Adh7, Adh5, LOC100770922, LOC100772859, Acot7, Acot6, LOC100753824, LOC100753259, LOC100756541, Them5, Them4, LOC100773433, LOC118238884, LOC100753522, LOC100757371

Subsystem: BILE ACID SYNTHESIS